Citric Acid Cycle in Mycobacterium haemophilum DSM 44634
Subsystem of KBase model GCF_000340435.2, a genome-scale metabolic model of Mycobacterium haemophilum DSM 44634. It holds 3 reactions and 7 genes.
The model file names no subsystems; reactions are grouped by the subsystem or pathway that their identifiers have in BiGG, VMH, KEGG or MetaCyc, so a group may be only a fragment of its pathway.

1. fumarate reductase, EC 1.3.99.1
   Fumarate + 2-Demethylmenaquinol 8 <-> Succinate + 2-Demethylmenaquinone 8  (cytosol)
   Genes: (B586_RS04455 and B586_RS01535) or (B586_RS04460 and B586_RS04465) or (B586_RS04450 and B586_RS04455 and B586_RS01530 and B586_RS01535)

2. fumarate reductase, EC 1.3.99.1
   Fumarate + Menaquinol 8 <-> Succinate + Menaquinone 8  (cytosol)
   Genes: (B586_RS04455 and B586_RS01535) or (B586_RS04460 and B586_RS04465) or (B586_RS04450 and B586_RS04455 and B586_RS01530 and B586_RS01535)

3. Malate dehydrogenase (menaquinone 8 as acceptor), EC 1.1.99.16
   L-Malate + Menaquinone 8 -> Oxaloacetate + Menaquinol 8  (cytosol)
   Genes: B586_RS07245

Genes: B586_RS04455, B586_RS01535, B586_RS04460, B586_RS04465, B586_RS04450, B586_RS01530, B586_RS07245